525283.9 (emmamglass/PATHGENN): Riboflavin metabolism
Organism: Fusobacterium nucleatum subsp. nucleatum ATCC 23726
9 reactions and 8 genes.
The model file names no subsystems; reactions are grouped by the subsystem or pathway that their identifiers have in BiGG, VMH, KEGG or MetaCyc, so a group may be only a fragment of its pathway.
Gene identifiers with a prefix, such as fnu:FN1506, appear to be sequence matches in KEGG and can belong to other species.

reaction | equation | compartment | EC | gene rule | PMID
5-Amino-6-(5-Phosphoribitylamino)Uracil:Nadp+ 1'-Oxidoreductase | 5-Amino-6--5-phosphoribitylaminouracil + NADP <=> NADPH + H+ + 5-Amino-6--5-phosphoribosylaminouracil | cytosol | 1.1.1.193 | fnu:FN1506 | -
3,4-Dihydroxy-2-butanone 4-phosphate synthase | D-Ribulose5-phosphate => 3-4-dihydroxy-2-butanone4-phosphate + Formate + H+ | cytosol | 4.1.99.12 | fnu:FN1508 | -
5-amino-6-(D-ribitylamino)uracil butanedionetransferase | 4--1-D-Ribitylamino-5-aminouracil + 3-4-dihydroxy-2-butanone4-phosphate => 2 H2O + Phosphate + H+ + 6-7-Dimethyl-8--1-D-ribityllumazine | cytosol | 2.5.1.78 | fnu:FN1505 | -
6,7-Dimethyl-8-(1-D-ribityl)lumazine:6,7-dimethyl-8-(1-D-ribityl) | 2 6-7-Dimethyl-8--1-D-ribityllumazine + H+ => Riboflavin + 4--1-D-Ribitylamino-5-aminouracil | cytosol | 2.5.1.9 | fnu:FN1507 | -
ATP:riboflavin 5'-phosphotransferase | ATP + Riboflavin <=> ADP + FMN | cytosol | 2.7.1.26 | fnu:FN0707 or sbr:SY1_23010 | -
ATP:FMN adenylyltransferase | ATP + FMN => PPi + FAD | cytosol | 2.7.7.2 | fnu:FN0707 or sbr:SY1_23010 | -
GTP 7,8-8,9-dihydrolase (diphosphate-forming) | 3 H2O + GTP => PPi + Formate + 3 H+ + 2,5-Diamino-6-(5'-phosphoribosylamino)-4-pyrimidineone | cytosol | 3.5.4.25 | fnu:FN1508 | -
2,5-Diamino-6-hydroxy-4-(5-phosphoribosylamino)-pyrimidine 2-aminohydrolase | 2,5-Diamino-6-(5'-phosphoribosylamino)-4-pyrimidineone + H2O + H+ => 5-Amino-6--5-phosphoribosylaminouracil + NH3 | cytosol | 3.5.4.26 | fnu:FN1506 | -
5-amino-6-(5-phosphoribitylamino)uracil phosphatase | H2O + 5-Amino-6--5-phosphoribitylaminouracil => Phosphate + 4--1-D-Ribitylamino-5-aminouracil | cytosol | 3.1.3.-, 3.1.3.104 | fpei:C4N17_02790 or macr:BHM04_06475 | -

Genes: fnu:FN1506, fnu:FN1507, fnu:FN1508, fpei:C4N17_02790, macr:BHM04_06475, fnu:FN1505, fnu:FN0707, sbr:SY1_23010